Transport in Alistipes obesi
Subsystem of EMBL GEMs Alistipes obesi, a genome-scale metabolic model of Alistipes obesi. It holds 42 reactions and 30 genes.
The model file names no subsystems; reactions are grouped by the subsystem or pathway that their identifiers have in BiGG, VMH, KEGG or MetaCyc, so a group may be only a fragment of its pathway.

1. 4 aminobenzoate extracellular to cytosol
   4-Aminobenzoate [extracellular space] <-> 4-Aminobenzoate [cytosol]

2. Adenosine transport in via proton symport
   Adenosine [extracellular space] + H+ [extracellular space] -> Adenosine [cytosol] + H+ [cytosol]
   Genes: FMF02_RS00015 [WP_026074676_1]

3. L-arabinose transport via proton symport
   L-Arabinose [extracellular space] + H+ [extracellular space] <-> L-Arabinose [cytosol] + H+ [cytosol]
   Genes: WP_019130815.1

4. Calcium efflux  via ABC system, EC 3.6.3, 3.6.3.8
   ATP [cytosol] + Calcium [cytosol] + H2O [cytosol] -> ADP [cytosol] + H+ [cytosol] + Phosphate [cytosol] + Calcium [extracellular space]
   Genes: FMF02_RS04185 [WP_019131598_1]

5. Choline sulfate transport in via ABC system
   ATP [cytosol] + H2O [cytosol] + Choline sulfate [extracellular space] -> ADP [cytosol] + H+ [cytosol] + Phosphate [cytosol] + Choline sulfate [cytosol]

6. Cobalt (Co+2) transport via diffusion (extracellular to cytoplasm)
   Co2+ [cytosol] <-> Co2+ [extracellular space]

7. Cys Gly transport in via symport
   Cys-Gly [extracellular space] + H+ [extracellular space] -> Cys-Gly [cytosol] + H+ [cytosol]

8. L cystine transport via ABC system
   ATP [cytosol] + H2O [cytosol] + L-Cystathionine [extracellular space] -> ADP [cytosol] + L-Cystathionine [cytosol] + H+ [cytosol] + Phosphate [cytosol]

9. Cytidine transport in via proton symport
   Cytidine [extracellular space] + H+ [extracellular space] -> Cytidine [cytosol] + H+ [cytosol]
   Genes: FMF02_RS00015 [WP_026074676_1]

10. Dodecanoate transport via proton symport
   Dodecanoate (n-C12:0) [periplasm] + H+ [periplasm] -> Dodecanoate (n-C12:0) [cytosol] + H+ [cytosol]

11. Dextrin transport in via proton symport
   H+ [extracellular space] + Dextrin [extracellular space] -> H+ [cytosol] + Dextrin [cytosol]

12. D-serine transport via proton symport
   H+ [extracellular space] + D-Serine [extracellular space] <-> H+ [cytosol] + D-Serine [cytosol]

13. Iron (II) transport via ABC system
   ATP [cytosol] + H2O [cytosol] + Fe2+ [extracellular space] -> ADP [cytosol] + Fe2+ [cytosol] + H+ [cytosol] + Phosphate [cytosol]
   Genes: obgE [WP_019129365_1] or WP_019129824.1 or WP_034779966.1

14. Iron  III  dicitrate transport via ABC system
   ATP [cytosol] + H2O [cytosol] + 2 Citrate [extracellular space] + Fe3+ [extracellular space] -> ADP [cytosol] + 2 Citrate [cytosol] + Fe3+ [cytosol] + H+ [cytosol] + Phosphate [cytosol]
   Genes: WP_019129580.1

15. D galactose transport in via proton symport
   D-Galactose [extracellular space] + H+ [extracellular space] -> D-Galactose [cytosol] + H+ [cytosol]
   Genes: WP_019130617.1

16. Galactitol transport via PEP:Pyr PTS
   Phosphoenolpyruvate [cytosol] + Galactitol [extracellular space] -> Galactitol 1-phosphate [cytosol] + Pyruvate [cytosol]

17. D-galacturonate transport via proton symport, reversible
   D-Galacturonate [extracellular space] + H+ [extracellular space] <-> D-Galacturonate [cytosol] + H+ [cytosol]
   Genes: FMF02_RS05380 [WP_019130789_1]

18. D-glucuronate transport via proton symport, reversible
   D-Glucuronate [extracellular space] + H+ [extracellular space] <-> D-Glucuronate [cytosol] + H+ [cytosol]
   Genes: FMF02_RS05380 [WP_019130789_1]

19. Glucan transport via ATP transporter
   ATP [cytosol] + H2O [cytosol] + Beta-1,3/1,4-glucan (Barley, n=6, Glc beta1->3,4 Glc) [extracellular space] -> ADP [cytosol] + H+ [cytosol] + Phosphate [cytosol] + Beta-1,3/1,4-glucan (Barley, n=6, Glc beta1->3,4 Glc) [cytosol]

20. Glucan transport via ATP transporter
   ATP [cytosol] + H2O [cytosol] + Beta-1,3/1,4-glucan (Barley, n=4, Glc beta1->3,4 Glc) [extracellular space] -> ADP [cytosol] + H+ [cytosol] + Phosphate [cytosol] + Beta-1,3/1,4-glucan (Barley, n=4, Glc beta1->3,4 Glc) [cytosol]

21. Glycerol 3 phosphate transport in via proton symport
   Glycerol 3-phosphate [extracellular space] + H+ [extracellular space] -> Glycerol 3-phosphate [cytosol] + H+ [cytosol]
   Genes: pgtP [WP_019129553_1]

22. Glycerol-3-phosphate : phosphate antiporter
   Phosphate [cytosol] + Glycerol 3-phosphate [extracellular space] -> Glycerol 3-phosphate [cytosol] + Phosphate [extracellular space]
   Genes: pgtP [WP_019129553_1]

23. Glycerol transport via uniport (facilitated diffusion)
   Glycerol [extracellular space] -> Glycerol [cytosol]
   Genes: WP_019129469.1

24. Hexadecanoate transport via proton symport
   H+ [periplasm] + Hexadecanoate (n-C16:0) [periplasm] -> H+ [cytosol] + Hexadecanoate (n-C16:0) [cytosol]
   Genes: WP_026074722.1 or WP_026074887.1

25. Inosine transport in via proton symport
   H+ [extracellular space] + Inosine [extracellular space] -> H+ [cytosol] + Inosine [cytosol]
   Genes: FMF02_RS00015 [WP_026074676_1]

26. Isethionate transport via ABC system
   ATP [cytosol] + H2O [cytosol] + Isethionate [extracellular space] -> ADP [cytosol] + H+ [cytosol] + Phosphate [cytosol] + Isethionate [cytosol]

27. Potassium ABC transporter, EC 3.6.3.12
   ATP [cytosol] + H2O [cytosol] + Potassium [extracellular space] -> ADP [cytosol] + H+ [cytosol] + Potassium [cytosol] + Phosphate [cytosol]
   Genes: kdpA [WP_019129672_1] and kdpB [WP_026074745_1] and WP_081584218.1

28. Laminoribiose transport via ABC-transporter
   ATP [cytosol] + H2O [cytosol] + Laminaribiose [extracellular space] -> ADP [cytosol] + H+ [cytosol] + Phosphate [cytosol] + Laminaribiose [cytosol]

29. Magnesium transport in/out via permease (no H+)
   Magnesium [extracellular space] -> Magnesium [cytosol]
   Genes: WP_019131246.1

30. Manganese transport via ABC system, EC 3.6.3.35
   ATP [cytosol] + H2O [cytosol] + Mn2+ [extracellular space] -> ADP [cytosol] + H+ [cytosol] + Mn2+ [cytosol] + Phosphate [cytosol]
   Genes: WP_019129385.1 and FMF02_RS12655 [WP_019129386_1] and WP_019129440.1

31. Mannitol transport via PEP:Pyr PTS
   Phosphoenolpyruvate [cytosol] + D-Mannitol [extracellular space] -> D-Mannitol 1-phosphate [cytosol] + Pyruvate [cytosol]
   Genes: FMF02_RS00180 [WP_019129226_1] and WP_019129227.1 and WP_026074667.1

32. O-antigen unit (O5) translocase
   H+ [periplasm] + Undecaprenyl diphosphate galactose-rhamnose-mannose-abequose-acetyl [cytosol] -> H+ [cytosol] + Undecaprenyl diphosphate galactose-rhamnose-mannose-abequose-acetyl [periplasm]

33. O-antigen unit (O5) translocase
   Undecaprenyl diphosphate galactose-rhamnose-mannose-abequose-acetyl [periplasm] -> Undecaprenyl diphosphate galactose-rhamnose-mannose-abequose-acetyl [extracellular space]

34. Octadecanoate transport via proton symport
   H+ [periplasm] + Octadecanoate (n-C18:0) [periplasm] -> H+ [cytosol] + Octadecanoate (n-C18:0) [cytosol]

35. Raffinose transport in via proton symport
   H+ [extracellular space] + Raffinose [extracellular space] -> H+ [cytosol] + Raffinose [cytosol]

36. Ferredoxin:NAD oxidoreductase ( 2 protons traslocation)
   3 H+ [cytosol] + Nicotinamide adenine dinucleotide [cytosol] + Ferredoxin (reduced form 4:2) [cytosol] -> Nicotinamide adenine dinucleotide - reduced [cytosol] + 2 H+ [extracellular space] + Ferredoxin (oxidized form 4:2) [cytosol]
   Genes: rsxA [WP_019131086_1] and FMF02_RS01185 [WP_019131087_1] and WP_019131088.1 and FMF02_RS01195 [WP_019131089_1] and rsxC [WP_019131090_1] and FMF02_RS01205 [WP_019131091_1]

37. Thymidine transport in via proton symport
   H+ [extracellular space] + Thymidine [extracellular space] -> H+ [cytosol] + Thymidine [cytosol]
   Genes: FMF02_RS00015 [WP_026074676_1]

38. Tetradecanoate transport via proton symport
   H+ [periplasm] + Tetradecanoate (n-C14:0) [periplasm] -> H+ [cytosol] + Tetradecanoate (n-C14:0) [cytosol]

39. Xylotriose ABC transport
   ATP [cytosol] + H2O [cytosol] + Xylotriose [extracellular space] -> ADP [cytosol] + H+ [cytosol] + Phosphate [cytosol] + Xylotriose [cytosol]

40. Xylobiose ABC transport
   ATP [cytosol] + H2O [cytosol] + Xylobiose [extracellular space] -> ADP [cytosol] + H+ [cytosol] + Phosphate [cytosol] + Xylobiose [cytosol]

41. Zinc transport out via antiport
   Zinc [cytosol] + H+ [extracellular space] + Potassium [extracellular space] -> H+ [cytosol] + Potassium [cytosol] + Zinc [extracellular space]
   Genes: FMF02_RS09670 [WP_019130001_1]

42. Zinc transport via ABC system, EC 3.6.3.5
   ATP [cytosol] + H2O [cytosol] + Zinc [extracellular space] -> ADP [cytosol] + H+ [cytosol] + Phosphate [cytosol] + Zinc [cytosol]
   Genes: WP_019129385.1 and FMF02_RS12655 [WP_019129386_1] and WP_019129440.1

Genes: FMF02_RS00015, WP_019130815.1, FMF02_RS04185, obgE, WP_019129824.1, WP_034779966.1, WP_019129580.1, WP_019130617.1, FMF02_RS05380, pgtP, WP_019129469.1, WP_026074722.1, WP_026074887.1, kdpA, kdpB, WP_081584218.1, WP_019131246.1, WP_019129385.1, FMF02_RS12655, WP_019129440.1, FMF02_RS00180, WP_019129227.1, WP_026074667.1, rsxA, FMF02_RS01185, WP_019131088.1, FMF02_RS01195, rsxC, FMF02_RS01205, FMF02_RS09670